model (segrelab/GEM-atcc27126): Transport, extracellular
Organism: an organism or community that the file does not name
19 reactions and 21 genes.
The model file names no subsystems; reactions are grouped by the subsystem or pathway that their identifiers have in BiGG, VMH, KEGG or MetaCyc, so a group may be only a fragment of its pathway.

- H+ [extracellular space] + Nitrite [extracellular space] <-> H+ [cytosol] + Nitrite [cytosol]. nitrite transport in via proton symport, reversible, encoded by MASE_RS06935 and MASE_RS12110.
- Succinate [extracellular space] + H+ [extracellular space] <-> Succinate [cytosol] + H+ [cytosol]. Transport of succinate, extracellular (EC 2.A.56.-.-), encoded by MASE_RS11265.
- H+ [extracellular space] + Thymidine [extracellular space] <-> H+ [cytosol] + Thymidine [cytosol]. Transport of thymidine, extracellular, encoded by MASE_RS05505.
- H+ [extracellular space] + K+ [extracellular space] <-> H+ [cytosol] + K+ [cytosol]. potassium irreversible transport via proton symporter (EC 2.A.37.-.-), encoded by MASE_RS00090 or MASE_RS00095.
- H+ [extracellular space] + Deoxyadenosine [extracellular space] <-> H+ [cytosol] + Deoxyadenosine [cytosol]. Transport of deoxyadenosine, extracellular, encoded by MASE_RS05505.
- H+ [extracellular space] + Uridine [extracellular space] <-> H+ [cytosol] + Uridine [cytosol]. Uridine permease, encoded by MASE_RS05505.
- H+ [extracellular space] + Thiamin [extracellular space] <-> H+ [cytosol] + Thiamin [cytosol]. Thiamine transporter, encoded by MASE_RS16065.
- H+ [extracellular space] + Butyrate [extracellular space] <-> H+ [cytosol] + Butyrate [cytosol]. Butyrate transport via proton symport, reversible, encoded by MASE_RS11790.
- H+ [extracellular space] + L-Lactate [extracellular space] <-> H+ [cytosol] + L-Lactate [cytosol]. L-lactate reversible transport via proton symport, encoded by MASE_RS12265.
- L-Alanine [extracellular space] + Na+ [extracellular space] <-> L-Alanine [cytosol] + Na+ [cytosol]. Alanine-Sodium symporter, encoded by MASE_RS06790.
- H+ [cytosol] + Na+ [extracellular space] <-> H+ [extracellular space] + Na+ [cytosol]. Proton sodium antiport, encoded by MASE_RS01465 or MASE_RS02055 or MASE_RS02150 or MASE_RS02055 or (MASE_RS03365 and MASE_RS06215) or (MASE_RS18055 and MASE_RS09605 and MASE_RS00375) or MASE_RS11910 or MASE_RS14865.
- H+ [extracellular space] + Guanosine [extracellular space] <-> H+ [cytosol] + Guanosine [cytosol]. Guanosine ion-coupled transport, encoded by MASE_RS05505.
- H+ [extracellular space] + Uracil [extracellular space] <-> H+ [cytosol] + Uracil [cytosol]. Uracil permease (EC 2.A.40.-.-), encoded by MASE_RS16065.
- H+ [extracellular space] + Adenine [extracellular space] <-> H+ [cytosol] + Adenine [cytosol]. adenine transport in via proton symport, encoded by MASE_RS05505.
- Glycine [extracellular space] + Na+ [extracellular space] <-> Glycine [cytosol] + Na+ [cytosol]. glycine transport in via sodium symport (periplasm), encoded by MASE_RS11100.
- Acetate [extracellular space] + H+ [extracellular space] <-> Acetate [cytosol] + H+ [cytosol]. acetate reversible transport via proton symport (EC 2.A.1.13.-), no gene assigned.
- Methanol [extracellular space] <-> Methanol [cytosol]. Methanol diffusion, no gene assigned.
- NO [cytosol] <-> NO [extracellular space]. nitric oxide transport via diffusion (extracellular to periplasm), no gene assigned.
- L-Valine [extracellular space] + Na+ [extracellular space] -> L-Valine [cytosol] + Na+ [cytosol]. L-Valine:sodium symport, no gene assigned.